Reactions with no subsystem in Homo sapiens (part 11 of 13)
Subsystem of Path2Models BMID000000140905, a genome-scale metabolic model of Homo sapiens. It holds 1490 reactions and 2718 genes.

1244. MNXR63986_i, EC 1.17.4.-
   UDP + a reduced NrdH glutaredoxin-like protein ⇌ H2O + dUDP + an oxidized NrdH glutaredoxin-like protein  (intracellular)

1245. dCDP nucleotidohydrolase
   dCDP + H2O ⇌ dCMP(2-) + phosphate + H(+)  (intracellular)

1246. NTP:deoxycitidine 5'-phosphotransferase, EC 2.7.1.74
   2 H(+) + dCMP(2-) + ribonucleoside diphosphate ⇌ ribonucleoside triphosphate + 2'-deoxycytidine  (intracellular)
   Genes: MetaCyc_HS08100_MONOMER
   KEGG R02321

1247. NTP phosphohydrolase, EC 3.6.1.15, 3.6.4.13
   H2O + ribonucleoside triphosphate ⇌ 2 H(+) + ribonucleoside diphosphate + phosphate  (intracellular)
   Genes: MetaCyc_HS06064_MONOMER
   KEGG R02319

1248. MNXR24752_i, EC 3.1.1.1
   H(+) + methanol + salicylate ⇌ methyl salicylate + H2O  (intracellular)
   Genes: MetaCyc_HS10575_MONOMER or MetaCyc_HS10578_MONOMER or MetaCyc_HS11616_MONOMER or MetaCyc_HS10576_MONOMER or MetaCyc_HS08398_MONOMER

1249. MNXR62026_i, EC 2.1.2.9
   (6S)-5,6,7,8-tetrahydrofolate + N-formylmethionyl-tRNA(fMet) ⇌ 10-formyltetrahydrofolate(2-) + L-methionyl-tRNA(fMet)  (intracellular)
   Genes: MetaCyc_HS02529_MONOMER

1250. RXN-13972
   cyclic ADP-ribose phosphate: C15H19N5O16P3 + nicotinate ⇌ nicotinate-adenine dinucleotide phosphate: C21H23N6O18P3  (intracellular)

1251. RXN-13873
   cyclic ADP-ribose: C15H20N5O13P2 + H2O ⇌ ADP-D-ribose + H(+)  (intracellular)
   Genes: MetaCyc_HS00103_MONOMER

1252. Nomega-(ADP-D-ribosyl)-L-arginine ADP-ribosylhydrolase, EC 3.2.2.19
   H2O + N(omega)-(ADP-D-ribosyl)-L-arginine ⇌ ADP-D-ribose + L-argininium(1+)  (intracellular)
   Genes: MetaCyc_HS07211_MONOMER
   KEGG R01886

1253. MNXR61691_i, EC 3.2.1.143
   H2O + a poly(ADP-ribose) ⇌ ADP-D-ribose + an oligo-ADP-ribose  (intracellular)
   Genes: MetaCyc_HS04064_MONOMER or MetaCyc_HS15781_MONOMER or MetaCyc_HS16309_MONOMER or MetaCyc_HS16109_MONOMER or MetaCyc_HS16093_MONOMER or MetaCyc_HS05225_MONOMER

1254. MNXR9408_i, EC 3.1.3.84
   H2O + ADP-D-ribose 1''-phosphate(4-) ⇌ ADP-D-ribose + phosphate  (intracellular)

1255. MNXR63184_i
   2-acylglycerol ⇌ a monoacylglycerol  (intracellular)

1256. MNXR61702_i, EC 3.2.1.24
   A + alpha-D-mannose ⇌ H2O + alpha-D-mannoside  (intracellular)
   Genes: MetaCyc_HS03629_MONOMER or MetaCyc_HS16819_MONOMER or MetaCyc_HS02616_MONOMER or MetaCyc_HS13830_MONOMER or MetaCyc_HS00341_MONOMER

1257. MNXR61711_i, EC 3.2.1.50
   A + N-acetyl-α-D-glucosamine ⇌ H2O + N-acetyl-alpha-D-glucosaminide  (intracellular)
   Genes: MetaCyc_HS03153_MONOMER

1258. MNXR61703_i, EC 3.2.1.25
   H2O + beta-D-mannoside ⇌ beta-D-mannose + A  (intracellular)
   Genes: MetaCyc_HS03219_MONOMER

1259. MNXR61712_i, EC 3.2.1.52
   an N-acetyl-β-D-hexosaminide + H2O ⇌ an N-acetyl-β-D-hexosamine + A  (intracellular)
   Genes: MetaCyc_HS00629_MONOMER or MetaCyc_ENSG00000140495_MONOMER or MetaCyc_MONOMER_15816 or MetaCyc_MONOMER_15817

1260. R03157, EC 3.1.2.4, 6.2.1.-
   CoA + ATP + 3-hydroxypropanoate ⇌ 3-hydroxypropanoyl-CoA(4-) + ADP + phosphate  (intracellular)
   Genes: HIBCH
   KEGG R03157

1261. citrate hydroxymutase, EC 4.2.1.3
   isocitrate(3-) ⇌ citrate  (intracellular)
   Genes: ACO1 or ACO2
   KEGG R01324

1262. MNXR10776_i, EC 3.1.1.13, 3.1.1.2, 3.1.1.3
   H(+) + butyrate + 1,2-dibutyrin ⇌ tributyrin + H2O  (intracellular)

1263. MNXR61684_i, EC 3.2.1.127
   alpha-L-fucopyranose + fragments of immunoglobuline G glycopeptide ⇌ an immunoglobulin G glycopeptide + H2O  (intracellular)
   Genes: MetaCyc_HS00070_MONOMER or MetaCyc_HS11358_MONOMER

1264. R03954
   H(+) + H2O + xanthurenate ⇌ H(+) + 4-(2-amino-3-hydroxyphenyl)-2,4-dioxobutanoate  (intracellular)
   KEGG R03954

1265. MNXR61810_i, EC 3.4.24.59
   a mature protein + an octapeptide ⇌ mitochondrial intermediate protein  (intracellular)
   Genes: MetaCyc_HS00455_MONOMER

1266. ATP diphosphohydrolase (phosphate-forming), EC 3.6.1.5
   2 H2O + ATP ⇌ 2 H(+) + AMP + 2 phosphate  (intracellular)
   Genes: MetaCyc_G66_32782_MONOMER or MetaCyc_HS15974_MONOMER or MetaCyc_HS06471_MONOMER or MetaCyc_HS09682_MONOMER
   KEGG R00085

1267. MNXR21253_i, EC 3.4.24.87
   a degraded product of von willebrand factor ⇌ a von willebrand factor  (intracellular)
   Genes: MetaCyc_ENSG00000160323_MONOMER

1268. MNXR63914_i, EC 3.2.1.-
   alpha-lactose ⇌ beta-(1->6)-galactobiose  (intracellular)
   Genes: MetaCyc_HS10092_MONOMER

1269. MNXR22375_i, EC 3.6.1.62
   H2O + a 5'-(N7-methylguanosine 5'-triphospho)-mRNA ⇌ 2 H(+) + an mRNA with a 5'-monophosphate + 7-methylguanosine 5'-diphosphate  (intracellular)
   Genes: MetaCyc_ENSG00000145773_MONOMER

1270. MNXR21485_i
   eumelanin ⇌ melanochrome  (intracellular)

1271. MNXR21450_i
   indole-5,6-quinone + indole-5,6-quinone-2-carboxylate ⇌ melanochrome  (intracellular)

1272. MNXR62085_i, EC 2.4.2.29
   H(+) + queuine + a guanine34 in tRNA ⇌ guanine + queuosine at position 34 of a tRNA  (intracellular)
   Genes: MetaCyc_HS07747_MONOMER or MetaCyc_HS05270_MONOMER

1273. MNXR63854_i, EC 2.4.2.29
   7-ammoniomethyl-7-deazaguanine + a guanine34 in tRNA ⇌ a 7-aminomethyl-7-deazaguanosine34 in tRNA + guanine  (intracellular)
   Genes: MetaCyc_HS05270_MONOMER

1274. MNXR19879_i, EC 3.4.21.21, 3.4.21.22, 3.4.24.58
   a factor X ⇌ a factor Xa  (intracellular)
   Genes: MetaCyc_HS02329_MONOMER or MetaCyc_HS00709_MONOMER

1275. P1,P6-bis(5'-adenosyl)hexaphosphate nucleotidohydrolase (AMP-forming), EC 3.6.1.60, 3.6.1.-
   H2O + P(1),P(6)-bis(5'-adenosyl)hexaphosphate ⇌ 2 H(+) + AMP + adenosine 5'-pentaphosphate  (intracellular)
   Genes: MetaCyc_HS10696_MONOMER or MetaCyc_HS05381_MONOMER or MetaCyc_HS04604_MONOMER or MetaCyc_HS03602_MONOMER
   KEGG R09881

1276. MNXR21130_i, EC 3.6.1.14
   H2O + adenosine 5'-pentaphosphate ⇌ H(+) + adenosine 5'-tetraphosphate(5-) + phosphate  (intracellular)
   Genes: MetaCyc_HS05381_MONOMER or MetaCyc_HS04604_MONOMER

1277. P1,P5-bis(5'-adenosyl)pentaphosphate nucleotidohydrolase (AMP-forming), EC 3.6.1.60, 3.6.1.-
   H2O + P(1),P(5)-bis(5'-adenosyl) pentaphosphate ⇌ 2 H(+) + AMP + adenosine 5'-tetraphosphate(5-)  (intracellular)
   Genes: MetaCyc_HS10696_MONOMER or MetaCyc_HS05381_MONOMER or MetaCyc_HS04604_MONOMER or MetaCyc_HS03602_MONOMER
   KEGG R09882

1278. MNXR61979_i, EC 4.4.1.17
   holocytochrome c ⇌ an apo c-type cytochrome + heme b  (intracellular)
   Genes: MetaCyc_HS00120_MONOMER

1279. MNXR19926_i, EC 3.4.23.15
   an angiotensinogen ⇌ angiotensin I + a cleaved angiotensinogen  (intracellular)
   Genes: MetaCyc_HS07113_MONOMER

1280. MNXR22021_i, EC 3.1.1.1
   H2O + salicyl-6-hydroxy-2-cyclohexene-on-oyl ⇌ H(+) + salicyl alcohol + 6-hydroxy-2-cyclohexen-one-carboxylate  (intracellular)
   Genes: MetaCyc_HS08398_MONOMER or MetaCyc_HS10575_MONOMER or MetaCyc_HS10578_MONOMER or MetaCyc_HS11616_MONOMER

1281. MNXR22022_i, EC 3.1.1.1
   H2O + benzyl-6-hydroxy-2-cyclohexene-on-oyl ⇌ H(+) + benzyl alcohol + 6-hydroxy-2-cyclohexen-one-carboxylate  (intracellular)
   Genes: MetaCyc_HS08398_MONOMER or MetaCyc_HS10575_MONOMER or MetaCyc_HS10578_MONOMER or MetaCyc_HS11616_MONOMER

1282. MNXR63296_i
   H(+) + 1,5-diazabicyclononane ⇌ 1-(3-aminopropyl)-pyrrolinium  (intracellular)

1283. MNXR64114_i
   H2O + nornicotine ⇌ 5 H(+) + norcotinine  (intracellular)

1284. MNXR19900_i, EC 3.4.21.75
   a mature protein ⇌ a protein precursor  (intracellular)
   Genes: MetaCyc_ENSG00000140479_MONOMER or MetaCyc_HS06741_MONOMER

1285. MNXR19680_i, EC 3.1.3.43
   a phosphorylated pyruvate dehydrogenase + H2O ⇌ a pyruvate dehydrogenase + phosphate  (intracellular)
   Genes: MetaCyc_ENSG00000090857_MONOMER or MetaCyc_HS11977_MONOMER or MetaCyc_HS10580_MONOMER or MetaCyc_HS09167_MONOMER

1286. MNXR19567_i, EC 2.7.11.2
   a phosphorylated pyruvate dehydrogenase + ADP ⇌ a pyruvate dehydrogenase + ATP  (intracellular)
   Genes: MetaCyc_HS04540_MONOMER or MetaCyc_HS05811_MONOMER or MetaCyc_HS11340_MONOMER or MetaCyc_HS07801_MONOMER or MetaCyc_HS00925_MONOMER or MetaCyc_HS00151_MONOMER or MetaCyc_HS00113_MONOMER

1287. MNXR58444_i, EC 3.1.3.-, 3.1.3.64
   H2O + 1-phosphatidyl-1D-myo-inositol 3,5-bisphosphate ⇌ 1-phosphatidyl-1D-myo-inositol 5-phosphate(3-) + phosphate  (intracellular)
   Genes: MetaCyc_HS08920_MONOMER or MetaCyc_HS02045_MONOMER or MetaCyc_HS12771_MONOMER or MetaCyc_HS11932_MONOMER

1288. MNXR62245_i, EC 2.7.1.-
   H(+) + a 1-phosphatidyl-1D-myo-inositol 3,4-bisphosphate + ADP ⇌ ATP + 1-phosphatidyl-1D-myo-inositol 5-phosphate(3-)  (intracellular)
   Genes: MetaCyc_HS07693_MONOMER

1289. MNXR61667_i, EC 3.1.3.66
   H2O + a 1-phosphatidyl-1D-myo-inositol 3,4-bisphosphate ⇌ 1-phosphatidyl-1D-myo-inositol 5-phosphate(3-) + phosphate  (intracellular)
   Genes: MetaCyc_HS03227_MONOMER or MetaCyc_HS00551_MONOMER

1290. MNXR20648_i, EC 2.7.1.78
   a 5'-dephospho-DNA + ATP ⇌ a 5'-phospho-DNA + ADP  (intracellular)
   Genes: MetaCyc_HS10512_MONOMER or MetaCyc_HS00544_MONOMER

1291. MNXR61793_i, EC 3.4.22.40
   H2O + bleomycin ⇌ a deamido-bleomycin  (intracellular)
   Genes: MetaCyc_HS03127_MONOMER

1292. MNXR20966_i, EC 4.2.1.59
   a 3R-hydroxy cis Δ7-tetradecenoyl-[acp] ⇌ a trans-Δ3-cis-Δ7-tetradecenoyl-[acp] + H2O  (intracellular)
   Genes: MetaCyc_G66_33210_MONOMER

1293. MNXR22368_i, EC 5.3.3.1
   3-oxo-24-ethyl-cholest-5-ene ⇌ 3-oxo-24-ethyl-cholest-4-ene  (intracellular)
   Genes: MetaCyc_HS10943_MONOMER

1294. MNXR21854_i, EC 2.7.1.-
   a [protein]-N6-D-erythrulosyl-L-lysine + ATP ⇌ a [protein]-N6-(O3)-phospho-D-erythrulosyl-L-lysine + ADP  (intracellular)
   Genes: MetaCyc_ENSG00000167363_MONOMER

1295. (2S)-2-Methylacyl-CoA 2-epimerase, EC 5.1.99.4
   (2R)-2-methylacyl-CoA ⇌ (2S)-2-methylacyl-CoA  (intracellular)
   Genes: MetaCyc_HS01416_MONOMER
   KEGG R04729

1296. MNXR21330_i, EC 4.2.1.17
   H2O + 4-coumaroyl-CoA ⇌ 3-(4-hydroxyphenyl)-3-hydroxy-propionyl-CoA  (intracellular)
   Genes: MetaCyc_HS05132_MONOMER

1297. MNXR36894_i, EC 3.2.1.35
   H2O + hyaluronate ⇌ hyaluronate  (intracellular)
   Genes: MetaCyc_ENSG00000114366_MONOMER or MetaCyc_HS03763_MONOMER or MetaCyc_HS02884_MONOMER or MetaCyc_HS13271_MONOMER or MetaCyc_HS00926_MONOMER

1298. MNXR21653_i, EC 3.4.23.45, 3.4.23.46
   a β-amyloid precursor protein ⇌ a β-cleaved C-terminal membrane-associated APP peptide + a β-cleaved soluble APP peptide  (intracellular)
   Genes: MetaCyc_ENSG00000160610_MONOMER or MetaCyc_G66_33964_MONOMER

1299. MNXR23433_i, EC 3.1.8.1
   H2O + parathion-methyl ⇌ 2 H(+) + dimethylthiophosphate + 4-nitrophenolate  (intracellular)
   Genes: MetaCyc_HS09313_MONOMER or MetaCyc_HS02820_MONOMER

1300. MNXR24137_i, EC 3.2.2.27
   uracil + an AP(apurinic or apyrimidinic) site created by glycosylic bond cleavage ⇌ a DNA with uracil  (intracellular)
   Genes: MetaCyc_HS07843_MONOMER or MetaCyc_HS01204_MONOMER

1301. MNXR61653_i, EC 3.1.26.11
   H2O + a tRNA precursor ⇌ mature tRNA + a single-stranded oligoribonucleotide  (intracellular)
   Genes: MetaCyc_HS13902_MONOMER or MetaCyc_HS12017_MONOMER

1302. MNXR24096_i, EC 1.14.13.105
   H(+) + 3-isopropenyl-6-oxoheptanoate ⇌ 7-hydroxy-4-isopropenyl-7-methyloxepan-2-one  (intracellular)

1303. MNXR20574_i, EC 2.7.1.60
   H(+) + ADP + an N-acyl-D-mannosamine 6-phosphate ⇌ ATP + an N-acyl-D-mannosamine  (intracellular)
   Genes: MetaCyc_HS08435_MONOMER

1304. MNXR20571_i, EC 5.1.3.8
   an N-acyl-D-mannosamine ⇌ an N-acyl-D-glucosamine  (intracellular)
   Genes: MetaCyc_HS02337_MONOMER

1305. MNXR19561_i, EC 2.7.10.1, 2.7.10.2
   H(+) + ADP + a protein-L-tyrosine phosphate ⇌ ATP + a [protein]-L-tyrosine  (intracellular)
   Genes: MetaCyc_ENSG00000112655_MONOMER or MetaCyc_ENSG00000151239_MONOMER or MetaCyc_HS05811_MONOMER or MetaCyc_HS11340_MONOMER or MetaCyc_HS00038_MONOMER or MetaCyc_HS06946_MONOMER or MetaCyc_HS01017_MONOMER or MetaCyc_HS05749_MONOMER or MetaCyc_HS10971_MONOMER or MetaCyc_HS00865_MONOMER or MetaCyc_HS08677_MONOMER or MetaCyc_HS00457_MONOMER or MetaCyc_HS04087_MONOMER or MetaCyc_HS08729_MONOMER or MetaCyc_HS10239_MONOMER or MetaCyc_HS07891_MONOMER or MetaCyc_HS12843_MONOMER or MetaCyc_HS17081_MONOMER or MetaCyc_HS03980_MONOMER or MetaCyc_HS00010_MONOMER or MetaCyc_HS00011_MONOMER or MetaCyc_HS09003_MONOMER or MetaCyc_HS00578_MONOMER or MetaCyc_HS01350_MONOMER or MetaCyc_HS08934_MONOMER or MetaCyc_HS14544_MONOMER or MetaCyc_HS00929_MONOMER or MetaCyc_HS06035_MONOMER or MetaCyc_HS05923_MONOMER or MetaCyc_HS08211_MONOMER or MetaCyc_HS05156_MONOMER or MetaCyc_HS07237_MONOMER or MetaCyc_HS03710_MONOMER or MetaCyc_HS08543_MONOMER or MetaCyc_HS00523_MONOMER or MetaCyc_HS06318_MONOMER or MetaCyc_HS05982_MONOMER or MetaCyc_HS00597_MONOMER or MetaCyc_HS07358_MONOMER or MetaCyc_HS02886_MONOMER or MetaCyc_HS02838_MONOMER or MetaCyc_HS00181_MONOMER or MetaCyc_HS07379_MONOMER or MetaCyc_HS06184_MONOMER or MetaCyc_HS04447_MONOMER or MetaCyc_HS01257_MONOMER or MetaCyc_HS09940_MONOMER or MetaCyc_HS11438_MONOMER or MetaCyc_HS04374_MONOMER or MetaCyc_HS07487_MONOMER or MetaCyc_HS09878_MONOMER or MetaCyc_HS09276_MONOMER or MetaCyc_HS00881_MONOMER or MetaCyc_HS00838_MONOMER or MetaCyc_HS04540_MONOMER or MetaCyc_HS02408_MONOMER or MetaCyc_HS00769_MONOMER or MetaCyc_HS01772_MONOMER or MetaCyc_HS06735_MONOMER or MetaCyc_HS06715_MONOMER or MetaCyc_HS06866_MONOMER or MetaCyc_HS10244_MONOMER or MetaCyc_HS02775_MONOMER or MetaCyc_HS09589_MONOMER or MetaCyc_HS04898_MONOMER or MetaCyc_HS13482_MONOMER or MetaCyc_HS11474_MONOMER or MetaCyc_HS11335_MONOMER or MetaCyc_HS09713_MONOMER or MetaCyc_HS00477_MONOMER or MetaCyc_HS10790_MONOMER or MetaCyc_HS16984_MONOMER or MetaCyc_G66_33831_MONOMER or MetaCyc_HS02256_MONOMER or MetaCyc_HS00023_MONOMER or MetaCyc_HS00014_MONOMER or MetaCyc_HS11000_MONOMER or MetaCyc_HS09406_MONOMER or MetaCyc_HS09172_MONOMER or MetaCyc_HS07735_MONOMER or MetaCyc_HS07443_MONOMER or MetaCyc_HS07027_MONOMER or MetaCyc_HS03830_MONOMER or MetaCyc_HS03664_MONOMER or MetaCyc_HS03471_MONOMER or MetaCyc_HS02731_MONOMER or MetaCyc_HS02526_MONOMER or MetaCyc_HS02334_MONOMER or MetaCyc_HS02246_MONOMER or MetaCyc_HS02221_MONOMER or MetaCyc_HS01874_MONOMER or MetaCyc_HS01872_MONOMER or MetaCyc_HS01155_MONOMER or MetaCyc_HS00293_MONOMER or MetaCyc_HS00290_MONOMER or MetaCyc_HS00209_MONOMER or MetaCyc_HS00740_MONOMER or MetaCyc_HS00068_MONOMER or MetaCyc_HS11039_MONOMER or MetaCyc_HS10784_MONOMER or MetaCyc_HS10680_MONOMER or MetaCyc_HS00763_MONOMER or MetaCyc_HS00270_MONOMER

1306. MNXR20666_i, EC 3.1.3.48
   H2O + a protein-L-tyrosine phosphate ⇌ a [protein]-L-tyrosine + phosphate  (intracellular)
   Genes: MetaCyc_G66_32373_MONOMER or MetaCyc_G66_32777_MONOMER or MetaCyc_G66_33658_MONOMER or MetaCyc_HS10404_MONOMER or MetaCyc_HS03319_MONOMER or MetaCyc_HS11321_MONOMER or MetaCyc_HS17253_MONOMER or MetaCyc_HS10577_MONOMER or MetaCyc_HS08321_MONOMER or MetaCyc_HS08271_MONOMER or MetaCyc_HS06812_MONOMER or MetaCyc_HS04032_MONOMER or MetaCyc_HS03604_MONOMER or MetaCyc_HS03559_MONOMER or MetaCyc_HS03097_MONOMER or MetaCyc_HS02561_MONOMER or MetaCyc_HS02045_MONOMER or MetaCyc_HS01467_MONOMER or MetaCyc_HS01395_MONOMER or MetaCyc_HS01322_MONOMER or MetaCyc_HS00812_MONOMER or MetaCyc_HS05712_MONOMER or MetaCyc_HS08771_MONOMER or MetaCyc_HS00002_MONOMER or MetaCyc_HS02737_MONOMER or MetaCyc_HS12560_MONOMER or MetaCyc_HS01202_MONOMER or MetaCyc_HS03541_MONOMER or MetaCyc_HS06606_MONOMER or MetaCyc_HS14552_MONOMER or MetaCyc_HS16127_MONOMER or MetaCyc_HS17393_MONOMER or MetaCyc_HS03569_MONOMER or MetaCyc_HS00047_MONOMER or MetaCyc_HS00003_MONOMER or MetaCyc_HS05453_MONOMER or MetaCyc_HS10241_MONOMER or MetaCyc_HS04776_MONOMER or MetaCyc_HS09503_MONOMER or MetaCyc_HS17371_MONOMER or MetaCyc_HS09341_MONOMER or MetaCyc_HS00788_MONOMER or MetaCyc_HS12299_MONOMER or MetaCyc_HS07632_MONOMER or MetaCyc_HS02223_MONOMER or MetaCyc_HS05671_MONOMER or MetaCyc_HS01346_MONOMER or MetaCyc_HS10919_MONOMER or MetaCyc_HS16218_MONOMER or MetaCyc_HS15682_MONOMER or MetaCyc_HS00046_MONOMER or MetaCyc_HS03174_MONOMER or MetaCyc_HS08583_MONOMER or MetaCyc_HS09942_MONOMER or MetaCyc_HS01011_MONOMER or MetaCyc_HS02104_MONOMER or MetaCyc_HS13610_MONOMER or MetaCyc_HS01636_MONOMER or MetaCyc_HS06607_MONOMER or MetaCyc_HS07894_MONOMER or MetaCyc_HS05085_MONOMER or MetaCyc_HS07740_MONOMER or MetaCyc_HS03392_MONOMER or MetaCyc_HS10647_MONOMER or MetaCyc_HS03446_MONOMER or MetaCyc_HS07590_MONOMER or MetaCyc_HS03338_MONOMER or MetaCyc_HS00045_MONOMER or MetaCyc_HS00009_MONOMER or MetaCyc_HS05621_MONOMER or MetaCyc_HS06468_MONOMER or MetaCyc_HS01326_MONOMER or MetaCyc_HS16635_MONOMER or MetaCyc_HS16774_MONOMER or MetaCyc_HS17246_MONOMER or MetaCyc_HS17336_MONOMER or MetaCyc_HS05028_MONOMER or MetaCyc_HS00986_MONOMER or MetaCyc_HS07918_MONOMER or MetaCyc_HS17623_MONOMER or MetaCyc_HS05793_MONOMER or MetaCyc_HS04443_MONOMER or MetaCyc_HS02880_MONOMER or MetaCyc_HS11250_MONOMER or MetaCyc_HS05139_MONOMER or MetaCyc_HS07858_MONOMER or MetaCyc_HS04371_MONOMER or MetaCyc_HS08286_MONOMER or MetaCyc_HS08898_MONOMER or MetaCyc_HS07197_MONOMER or MetaCyc_HS09006_MONOMER or MetaCyc_HS08989_MONOMER or MetaCyc_HS01057_MONOMER or MetaCyc_HS01591_MONOMER or MetaCyc_HS08264_MONOMER or MetaCyc_HS07096_MONOMER or MetaCyc_HS07066_MONOMER or MetaCyc_HS07792_MONOMER or MetaCyc_HS16316_MONOMER or MetaCyc_HS16317_MONOMER or MetaCyc_HS07117_MONOMER or MetaCyc_HS01390_MONOMER or MetaCyc_HS01399_MONOMER or MetaCyc_HS05837_MONOMER or MetaCyc_HS06974_MONOMER or MetaCyc_HS00747_MONOMER

1307. ATP:D-hexose 6-phosphotransferase, EC 2.7.1.1
   H(+) + D-hexose 6-phosphate + ADP ⇌ D-hexose + ATP  (intracellular)
   Genes: MetaCyc_HS02935_MONOMER or MetaCyc_HS15971_MONOMER or MetaCyc_HS08136_MONOMER or MetaCyc_HS08135_MONOMER or MetaCyc_HS08548_MONOMER or MetaCyc_HS08399_MONOMER
   KEGG R02848

1308. MNXR63072_i, EC 2.7.1.-
   H(+) + N-acetyl-D-galactosamine 6-phosphate + ADP ⇌ ATP + N-acetyl-D-galactosamine  (intracellular)
   Genes: MetaCyc_HS08161_MONOMER

1309. MNXR6607_i, EC 3.3.2.10
   a glycol ⇌ an epoxide + H2O  (intracellular)
   Genes: MetaCyc_HS04452_MONOMER

1310. MNXR24131_i, EC 4.2.1.59
   a trans-Δ3-cis-Δ5-dodecenoyl-[acp] + H2O ⇌ a 3R-hydroxy cis Δ5-dodecenoyl-[acp]  (intracellular)
   Genes: MetaCyc_G66_33210_MONOMER

1311. MNXR22992_i, EC 3.4.21.104, 3.4.21.42
   complement component protein C2 ⇌ complement component protein C2a + complement component protein C2b  (intracellular)
   Genes: MetaCyc_ENSG00000088325_MONOMER or MetaCyc_HS00265_MONOMER or MetaCyc_HS00050_MONOMER

1312. MNXR19868_i, EC 3.4.21.104, 3.4.21.42
   complement component protein C4 ⇌ complement component protein C4a + complement component protein C4b  (intracellular)
   Genes: MetaCyc_HS00050_MONOMER or MetaCyc_ENSG00000088325_MONOMER or MetaCyc_HS00265_MONOMER

1313. MNXR61775_i, EC 3.4.21.45
   H2O + complement component protein C4b ⇌ complement component protein C4c + complement component protein C4d  (intracellular)
   Genes: MetaCyc_HS06565_MONOMER

1314. MNXR61522_i, EC 2.4.1.119
   H(+) + a glycoprotein with the oligosaccharide chain attached by N-glycosyl linkage to protein L-asparagine + dolichyl diphosphate ⇌ a [protein]-L-asparagine + dolichyl diphosphooligosaccharide  (intracellular)
   Genes: MetaCyc_G66_31373_MONOMER or MetaCyc_HS08872_MONOMER or MetaCyc_HS05930_MONOMER or MetaCyc_HS05294_MONOMER or MetaCyc_HS04244_MONOMER or MetaCyc_HS08962_MONOMER or MetaCyc_HS04108_MONOMER

1315. MNXR61645_i, EC 3.1.21.1
   double-stranded DNA ⇌ a 5' phosphodinucleotide + a 5'-phosphooligonucleotide  (intracellular)
   Genes: MetaCyc_G66_31197_MONOMER or MetaCyc_HS09666_MONOMER or MetaCyc_HS08914_MONOMER or MetaCyc_HS00350_MONOMER or MetaCyc_HS09774_MONOMER or MetaCyc_HS05036_MONOMER

1316. CDP-choline phosphohydrolase, EC 3.6.1.53
   H2O + CDP-choline(1-) ⇌ 2 H(+) + choline phosphate + CMP  (intracellular)
   Genes: MetaCyc_HS15859_MONOMER
   KEGG R09538

1317. MNXR55710_i, EC 3.1.3.66
   H2O + 1D-myo-inositol 1,3,4-trisphosphate(6-) ⇌ D-myo-inositol (2,4) bisphosphate + phosphate  (intracellular)
   Genes: MetaCyc_HS03227_MONOMER or MetaCyc_HS00551_MONOMER

1318. MNXR37433_i, EC 3.2.1.35
   H2O + dermatan sulfate ⇌ dermatan sulfate disaccharide  (intracellular)
   Genes: MetaCyc_HS02884_MONOMER or MetaCyc_HS03763_MONOMER

1319. MNXR63918_i, EC 3.1.2.-
   H2O + 3-trans,5-cis-tetradecadienoyl-CoA ⇌ H(+) + CoA + 3-trans,5-cis-tetradecadienoate  (intracellular)
   Genes: MetaCyc_HS01875_MONOMER

1320. cis-stilbene-oxide hydrolase, EC 3.3.2.9
   H2O + cis-stilbene oxide ⇌ (R,R)-hydrobenzoin  (intracellular)
   Genes: MetaCyc_HS07112_MONOMER
   KEGG R07627

1321. MNXR19887_i, EC 3.4.21.43, 3.4.21.47
   a complement 5 α chain ⇌ a complement C5 α' chain + a C5a anaphylatoxin  (intracellular)
   Genes: MetaCyc_HS16701_MONOMER or MetaCyc_HS11457_MONOMER or MetaCyc_HS09369_MONOMER or MetaCyc_HS11458_MONOMER or MetaCyc_HS09368_MONOMER

1322. MNXR23087_i
   2 H(+) + reticulinylium ⇌ (S)-reticulinium(1+)  (intracellular)

1323. MNXR19571_i, EC 2.7.11.30
   a phosphorylated receptor protein + ADP ⇌ a receptor protein + ATP  (intracellular)
   Genes: MetaCyc_HS00791_MONOMER or MetaCyc_HS08865_MONOMER or MetaCyc_HS03844_MONOMER or MetaCyc_HS03794_MONOMER or MetaCyc_HS03024_MONOMER or MetaCyc_HS02952_MONOMER or MetaCyc_HS04680_MONOMER

1324. MNXR24324_i, EC 3.1.13.1
   AMP + RNase II substrate with no poly-A tail ⇌ RNase II poly-A substrate mRNA  (intracellular)
   Genes: MetaCyc_HS02645_MONOMER or MetaCyc_HS09286_MONOMER or MetaCyc_HS09943_MONOMER or MetaCyc_HS10407_MONOMER or MetaCyc_HS10663_MONOMER or MetaCyc_HS13612_MONOMER or MetaCyc_HS16149_MONOMER or MetaCyc_HS17039_MONOMER

1325. MNXR9190_i, EC 5.4.99.25
   a tRNA pseudouridine55 ⇌ a tRNA uridine55  (intracellular)
   Genes: MetaCyc_HS01721_MONOMER or MetaCyc_HS09292_MONOMER or MetaCyc_HS12710_MONOMER

1326. MNXR19880_i, EC 3.4.21.27, 3.4.24.58
   a factor IX ⇌ a factor IXa  (intracellular)
   Genes: MetaCyc_HS01617_MONOMER

1327. MNXR9193_i, EC 5.4.99.28
   a tRNA pseudouridine32 ⇌ a tRNA uridine32  (intracellular)
   Genes: MetaCyc_HS09292_MONOMER or MetaCyc_HS12710_MONOMER

1328. MNXR56106_i
   H(+) + picolinate + H2O ⇌ 2-aminomuconic 6-semialdehyde  (intracellular)

1329. CMP-N-acetylneuraminate:beta-D-galactosyl-1,4-N-acetyl-beta-D--glucosamine alpha-2,6-N-acetylneuraminyltransferase, EC 2.4.99.1
   H(+) + CMP + alpha-N-acetylneuraminyl-(2->6)-beta-D-galactosyl-(1->4)-N-acetyl-beta-D-glucosamine ⇌ CMP-N-acetyl-beta-neuraminate + N-acetyllactosamine  (intracellular)
   Genes: MetaCyc_HS07144_MONOMER or MetaCyc_HS01118_MONOMER
   KEGG R04532, R06188

1330. MNXR36805_i, EC 2.4.99.7
   CMP-N-acetyl-beta-neuraminate + α-N-acetylneuraminyl-(2->3)-β-D-galactosyl-(1->3)-N-acetyl-D-galactosaminyl-R ⇌ CMP + α-N-acetylneuraminyl-(2->3)-β-D-galactose-(1->3)-(α-N-acetylneuraminyl-(2->6))-N-acetyl-D-galactosaminyl-R  (intracellular)
   Genes: MetaCyc_HS04994_MONOMER or MetaCyc_HS06739_MONOMER or MetaCyc_HS06223_MONOMER

1331. CMP-N-acetylneuraminate:alpha-N-acetylneuraminyl-2,3-beta-D-galactoside alpha-2,8-N-acetylneuraminyltransferase, EC 2.4.99.8
   CMP-N-acetyl-beta-neuraminate + α-N-acetylneuraminyl-2,3-β-D-galactosyl-R ⇌ CMP + α-N-acetylneuraminyl-2,8-α-N-acetylneuraminyl-2,3-β-D-galactosyl-R  (intracellular)
   Genes: MetaCyc_ENSG00000177511_MONOMER or MetaCyc_HS04308_MONOMER or MetaCyc_HS03456_MONOMER
   KEGG R04564

1332. MNXR8058_i, EC 2.4.99.3
   glycano-1,3-(N-acetyl-α-D-galactosaminyl)-glycoprotein + CMP-N-acetyl-beta-neuraminate ⇌ glycano-(2,6-α-N-acetylneuraminyl)-(N-acetyl-D-galactosaminyl)-glycoprotein + CMP  (intracellular)
   Genes: MetaCyc_HS04090_MONOMER or MetaCyc_HS08498_MONOMER or MetaCyc_HS01005_MONOMER or MetaCyc_HS11944_MONOMER or MetaCyc_HS00998_MONOMER

1333. MNXR19572_i, EC 2.7.11.4
   a phosphorylated branched-chain 2-keto acid dehydrogenase + ADP ⇌ a branched-chain 2-keto acid dehydrogenase + ATP  (intracellular)
   Genes: MetaCyc_HS04086_MONOMER or MetaCyc_HS02514_MONOMER

1334. MNXR62070_i, EC 3.1.3.33
   H2O + a 5'-phosphopolynucleotide ⇌ phosphate + polynucleotide  (intracellular)
   Genes: MetaCyc_HS03479_MONOMER

1335. MNXR61873_i, EC 3.1.1.29
   H2O + N-substituted aminoacyl-tRNA ⇌ an N-substituted amino acid + polynucleotide  (intracellular)
   Genes: MetaCyc_HS11924_MONOMER or MetaCyc_HS06818_MONOMER

1336. Polynucleotide 3'-phosphohydrolase, EC 3.1.3.32
   H2O + A 3'-phosphopolynucleotide ⇌ phosphate + polynucleotide  (intracellular)
   Genes: MetaCyc_HS00544_MONOMER
   KEGG R02248

1337. ATP:phosphorylase-b phosphotransferase, EC 2.7.11.19
   2 ATP + a phosphorylase b ⇌ a phosphorylase a + 2 ADP  (intracellular)
   Genes: MetaCyc_HS09136_MONOMER or MetaCyc_HS00901_MONOMER or MetaCyc_HS02424_MONOMER or MetaCyc_ENSG00000143933_MONOMER or MetaCyc_HS08155_MONOMER or MetaCyc_HS00576_MONOMER
   KEGG R00076

1338. MNXR56429_i, EC 3.1.3.3
   H(+) + serine zwitterion + phosphate ⇌ H(+) + O-phosphonatooxyserine(2-) + H2O  (intracellular)
   Genes: MetaCyc_HS03384_MONOMER or MetaCyc_HS00060_MONOMER or MetaCyc_HS07370_MONOMER

1339. MNXR64183_i, EC 5.3.3.1
   3-oxo-Delta(4)-steroid ⇌ a 3-oxo-δ5-steroid  (intracellular)
   Genes: MetaCyc_HS08829_MONOMER or MetaCyc_HS10943_MONOMER

1340. MNXR63873_i, EC 2.7.7.-
   single-stranded DNA ⇌ a short RNA Segment  (intracellular)
   Genes: MetaCyc_ENSG00000146143_MONOMER

1341. MNXR22400_i
   cyclic- 3,4-O-oxalyl-L-threonate ⇌ cyclic-2,3-O-oxalyl-L-threonate  (intracellular)

1342. MNXR21943_i
   H2O + (9Z,12Z)-15,16-epoxyoctadeca-9,12-dienoate ⇌ (9Z,12Z)-15,16-dihydroxyoctadeca-9,12-dienoate  (intracellular)
   Genes: MetaCyc_ENSG00000105131_MONOMER or MetaCyc_ENSG00000172031_MONOMER or MetaCyc_HS04452_MONOMER or MetaCyc_HS07112_MONOMER

1343. MNXR22188_i, EC 5.4.99.44
   mitochondrial tRNA pseudouridine 27/28 ⇌ mitochondrial tRNA uridine 27/28  (intracellular)
   Genes: MetaCyc_ENSG00000167112_MONOMER

1344. MNXR21040_i, EC 3.4.21.38
   a factor XI ⇌ a factor XIa  (intracellular)
   Genes: MetaCyc_HS05500_MONOMER

1345. S-(2-Hydroxyacyl)glutathione hydrolase, EC 3.1.2.6
   H2O + S-(2-hydroxyacyl)glutathione ⇌ glutathione + 2-hydroxy carboxylate  (intracellular)
   Genes: MetaCyc_HS00787_MONOMER
   KEGG R04090

1346. MNXR23659_i, EC 2.3.2.2
   hypoglycin A + glutathione ⇌ hypoglycin B + L-cysteinylglycine  (intracellular)
   Genes: MetaCyc_HS01949_MONOMER or MetaCyc_HS05767_MONOMER or MetaCyc_HS11435_MONOMER or MetaCyc_MONOMER_16807 or MetaCyc_MONOMER_16808 or MetaCyc_G66_32539_MONOMER

1347. MNXR61974_i, EC 2.5.1.18
   H(+) + 2,4-dinitrophenyl-S-glutathione + Cl(-) ⇌ 1-chloro-2,4-dinitrobenzene + glutathione  (intracellular)
   Genes: MetaCyc_G66_31783_MONOMER or MetaCyc_HS10772_MONOMER or MetaCyc_HS07564_MONOMER or MetaCyc_HS01846_MONOMER or MetaCyc_HS01512_MONOMER or MetaCyc_HS00245_MONOMER or MetaCyc_HS00851_MONOMER or MetaCyc_HS10203_MONOMER or MetaCyc_HS09818_MONOMER or MetaCyc_HS09817_MONOMER or MetaCyc_HS14767_MONOMER or MetaCyc_HS07329_MONOMER or MetaCyc_HS05833_MONOMER or MetaCyc_HS05832_MONOMER or MetaCyc_HS05827_MONOMER or MetaCyc_HS13093_MONOMER or MetaCyc_HS02868_MONOMER or MetaCyc_HS01468_MONOMER

1348. MNXR63158_i, EC 2.5.1.18
   glutathione + 4-hydroxynon-2-enal ⇌ 4-hydroxy-2-nonenal-glutathione conjugate  (intracellular)
   Genes: MetaCyc_G66_31783_MONOMER or MetaCyc_HS01468_MONOMER or MetaCyc_HS07329_MONOMER or MetaCyc_HS10203_MONOMER or MetaCyc_HS10772_MONOMER or MetaCyc_HS13093_MONOMER or MetaCyc_HS14767_MONOMER or MetaCyc_G66_32542_MONOMER

1349. MNXR20437_i, EC 2.5.1.18
   glutathione + RX ⇌ HX + a glutathione-toxin conjugate  (intracellular)
   Genes: MetaCyc_HS01846_MONOMER or MetaCyc_G66_32542_MONOMER or MetaCyc_G66_30906_MONOMER or MetaCyc_G66_31783_MONOMER or MetaCyc_G66_32429_MONOMER or MetaCyc_HS00851_MONOMER or MetaCyc_HS14767_MONOMER or MetaCyc_HS01943_MONOMER or MetaCyc_HS05763_MONOMER or MetaCyc_HS02114_MONOMER or MetaCyc_HS00245_MONOMER or MetaCyc_HS01468_MONOMER or MetaCyc_HS02868_MONOMER or MetaCyc_HS13093_MONOMER or MetaCyc_HS10203_MONOMER or MetaCyc_HS07329_MONOMER or MetaCyc_HS10772_MONOMER or MetaCyc_HS01512_MONOMER or MetaCyc_HS07009_MONOMER or MetaCyc_HS05833_MONOMER or MetaCyc_HS05832_MONOMER or MetaCyc_HS05827_MONOMER or MetaCyc_HS09818_MONOMER or MetaCyc_HS09817_MONOMER

1350. MNXR21852_i, EC 2.7.1.-
   a [protein]-N6-(O3)-phospho-D-psicosyl-L-lysine + ADP ⇌ a [protein]-N6-D-psicosyl-L-lysine + ATP  (intracellular)
   Genes: MetaCyc_ENSG00000141560_MONOMER

1351. MNXR19553_i, EC 2.7.1.157
   H(+) + N-acetyl-alpha-D-galactosamine 1-phosphate + ADP ⇌ N-acetyl-alpha-D-galactosamine + ATP  (intracellular)
   Genes: MetaCyc_HS08161_MONOMER

1352. MNXR61710_i, EC 3.2.1.49
   H2O + N-acetyl-α-D-glucosaminyl-[glycoprotein] ⇌ N-acetyl-alpha-D-galactosamine + [glycoprotein]  (intracellular)
   Genes: MetaCyc_HS01993_MONOMER

1353. MNXR61705_i, EC 3.2.1.37
   H2O + xylotetraose ⇌ beta-D-xylose  (intracellular)
   Genes: MetaCyc_HS00054_MONOMER

1354. MNXR21118_i, EC 3.1.3.-
   1D-myo-inositol 1,4,5-trisphosphate + phosphate ⇌ 1D-myo-inositol 1,4,5,6-tetrakisphosphate(8-) + H2O  (intracellular)
   Genes: MetaCyc_HS03025_MONOMER

1355. MNXR37342_i, EC 3.1.3.-
   H2O + myo-inositol 1,3,4,5,6-pentakisphosphate(10-) ⇌ 1D-myo-inositol 1,4,5,6-tetrakisphosphate(8-) + phosphate  (intracellular)
   Genes: MetaCyc_HS03025_MONOMER